A KEGG organism pathway
Organism: Leptolyngbya sp. O-77 (Prokaryotes > Bacteria > Cyanobacteriota > Leptolyngbya)
Genes are placed on KEGG's reference pathway by orthology. The organism may not use every step.

Reaction sequence 1 (genes listed for only part of it):
1) L-Valine <=> 3-Methyl-2-oxobutanoic acid. L-Valine + 2-Oxoglutarate <=> 3-Methyl-2-oxobutanoic acid + L-Glutamate (R01214, EC 2.6.1.42). Catalysed by branched-chain amino acid aminotransferase: ilvE (O77CONTIG1_01013).
2) 3-Methyl-2-oxobutanoic acid => 2-Dehydropantoate. 5,10-Methylenetetrahydrofolate + 3-Methyl-2-oxobutanoic acid + H2O <=> Tetrahydrofolate + 2-Dehydropantoate (R01226, EC 2.1.2.11). Catalysed by 3-methyl-2-oxobutanoate hydroxymethyltransferase: panB (O77CONTIG1_02667).
3) 2-Dehydropantoate <=> (R)-Pantoate. (R)-Pantoate + NADP+ <=> 2-Dehydropantoate + NADPH + H+ (R02472, EC 1.1.1.169). Catalysed by 2-dehydropantoate 2-reductase: O77CONTIG1_00277.
4) New starting compound: L-Aspartate => beta-Alanine. Reaction R00489. No gene is listed for this step.
5) (R)-Pantoate + beta-Alanine => Pantothenate. ATP + (R)-Pantoate + beta-Alanine <=> AMP + Diphosphate + Pantothenate (R02473, EC 6.3.2.1). Catalysed by pantoate ligase / CMP/dCMP kinase: panC (O77CONTIG1_03019).

Further reactions:
- Pantothenate => D-4'-Phosphopantothenate. ATP + Pantothenate <=> ADP + D-4'-Phosphopantothenate (R03018, EC 2.7.1.33). Catalysed by type III pantothenate kinase: coaX (O77CONTIG1_00408).
- Dephospho-CoA => CoA. ATP + Dephospho-CoA <=> ADP + CoA (R00130, EC 2.7.1.24). Catalysed by dephospho-CoA kinase: coaE (O77CONTIG1_00259).
- CoA + Apo-[acyl-carrier protein] => Acyl-carrier protein + Adenosine 3',5'-bisphosphate. CoA + Apo-[acyl-carrier protein] <=> Adenosine 3',5'-bisphosphate + Acyl-carrier protein (R01625, EC 2.7.8.7, 2.7.8.-). Catalysed by holo-[acyl-carrier protein] synthase: acpS (O77CONTIG1_00941); 4'-phosphopantetheinyl transferase: psf-1 (O77CONTIG1_04064).
- Acyl-carrier protein => Pantetheine 4'-phosphate + Apo-[acyl-carrier protein]. Acyl-carrier protein + H2O <=> Pantetheine 4'-phosphate + Apo-[acyl-carrier protein] (R01623, EC 3.1.4.14). Catalysed by acyl carrier protein phosphodiesterase: acpH (O77CONTIG1_01431).
- Pyruvate => (S)-2-Acetolactate. (S)-2-Acetolactate + CO2 <=> 2 Pyruvate (R00226, EC 2.2.1.6). Catalysed by acetolactate synthase I/II/III large subunit: alsS (O77CONTIG1_01450), ilvB_1 (O77CONTIG1_04517); acetolactate synthase I/III small subunit: ilvH (O77CONTIG1_01278).
- (S)-2-Acetolactate => (R)-2,3-Dihydroxy-3-methylbutanoate. (R)-2,3-Dihydroxy-3-methylbutanoate + NADP+ <=> (S)-2-Acetolactate + NADPH + H+ (R04439, EC 1.1.1.86). Catalysed by ketol-acid reductoisomerase: ilvC (O77CONTIG1_00698).
- (R)-2,3-Dihydroxy-3-methylbutanoate => 3-Methyl-2-oxobutanoic acid. (R)-2,3-Dihydroxy-3-methylbutanoate <=> 3-Methyl-2-oxobutanoic acid + H2O (R04441, EC 4.2.1.9). Catalysed by dihydroxy-acid dehydratase: ilvD (O77CONTIG1_00686).
- 5,6-Dihydrouracil => 3-Ureidopropionate. 5,6-Dihydrouracil + H2O <=> 3-Ureidopropionate (R02269, EC 3.5.2.2). Catalysed by dihydropyrimidinase: O77CONTIG1_04671.
- 3-Ureidopropionate => beta-Alanine. 3-Ureidopropionate + H2O <=> beta-Alanine + CO2 + Ammonia (R00905, EC 3.5.1.6). Catalysed by beta-ureidopropionase / N-carbamoyl-L-amino-acid hydrolase: amaB_2 (O77CONTIG1_00964).
- Pantetheine => Pantetheine 4'-phosphate. ATP + Pantetheine <=> ADP + Pantetheine 4'-phosphate (R02971, EC 2.7.1.33). Catalysed by type III pantothenate kinase: coaX.
- N-((R)-Pantothenoyl)-L-cysteine => (R)-4'-Phosphopantothenoyl-L-cysteine. ATP + N-((R)-Pantothenoyl)-L-cysteine <=> ADP + (R)-4'-Phosphopantothenoyl-L-cysteine (R04391, EC 2.7.1.33). Catalysed by type III pantothenate kinase: coaX.

Other genes on the map:
- coaBC (O77CONTIG1_02127): Coenzyme

This pathway is Pantothenate and CoA biosynthesis - Leptolyngbya sp. O-77.
KEGG pathway let00770
Class: Metabolism > Metabolism of cofactors and vitamins

Modules complete in this genome:
- Valine/isoleucine biosynthesis, pyruvate => valine / 2-oxobutanoate => isoleucine (M00019)
